Pyruvate metabolism - Bacillus cereus AH820
KEGG pathway bcu00620
Organism: Bacillus cereus AH820 (Prokaryotes > Bacteria > Bacilli > Bacillus)
Derived from the reference map by orthology, which does not show that the pathway is active here.
Class: Metabolism > Carbohydrate metabolism

Pyruvate oxidation, pyruvate => acetyl-CoA (module M00307, complete in this genome):
1. Pyruvate + Thiamin diphosphate => 2-(alpha-Hydroxyethyl)thiamine diphosphate. Pyruvate + Thiamin diphosphate <=> 2-(alpha-Hydroxyethyl)thiamine diphosphate + CO2 (R00014, EC 1.2.4.1). Catalysed by pyruvate dehydrogenase E1 component subunit alpha: pdhA (BCAH820_3987); pyruvate dehydrogenase E1 component subunit beta: pdhB (BCAH820_3986).
2. 2-(alpha-Hydroxyethyl)thiamine diphosphate + Enzyme N6-(lipoyl)lysine <=> [Dihydrolipoyllysine-residue acetyltransferase] S-acetyldihydrolipoyllysine + Thiamin diphosphate (R03270, EC 1.2.4.1). Catalysed by pyruvate dehydrogenase E1 component subunit alpha: pdhA; pyruvate dehydrogenase E1 component subunit beta: pdhB.
3. [Dihydrolipoyllysine-residue acetyltransferase] S-acetyldihydrolipoyllysine <=> Acetyl-CoA + Enzyme N6-(dihydrolipoyl)lysine. Acetyl-CoA + Enzyme N6-(dihydrolipoyl)lysine <=> CoA + [Dihydrolipoyllysine-residue acetyltransferase] S-acetyldihydrolipoyllysine (R02569, EC 2.3.1.12). Catalysed by pyruvate dehydrogenase E2 component (dihydrolipoyllysine-residue acetyltransferase): acoC (BCAH820_2777), pdhC (BCAH820_3985).
  Alternative to steps 1-3: Pyruvate => Acetyl-CoA. Pyruvate + CoA + NAD+ <=> Acetyl-CoA + CO2 + NADH + H+ (R00209, EC 1.2.1.104). Catalysed by pyruvate dehydrogenase E1 component subunit alpha: pdhA; pyruvate dehydrogenase E1 component subunit beta: pdhB; dihydrolipoyl dehydrogenase: acoL (BCAH820_2776), pdhD (BCAH820_3984), bfmbC (BCAH820_4183); pyruvate dehydrogenase E2 component (dihydrolipoyllysine-residue acetyltransferase): acoC, pdhC. Alternatively: 2 Reduced ferredoxin + Acetyl-CoA + CO2 + 2 H+ <=> 2 Oxidized ferredoxin + Pyruvate + CoA (R01196, EC 1.2.7.11). Catalysed by 2-oxoglutarate/2-oxoacid ferredoxin oxidoreductase subunit alpha: BCAH820_3786; 2-oxoglutarate/2-oxoacid ferredoxin oxidoreductase subunit beta: BCAH820_3785.
4. Enzyme N6-(dihydrolipoyl)lysine <=> Enzyme N6-(lipoyl)lysine. Enzyme N6-(dihydrolipoyl)lysine + NAD+ <=> Enzyme N6-(lipoyl)lysine + NADH + H+ (R07618, EC 1.8.1.4). Catalysed by dihydrolipoyl dehydrogenase: acoL, pdhD, bfmbC.

Phosphate acetyltransferase-acetate kinase pathway, acetyl-CoA => acetate (module M00579, complete in this genome):
1. Acetyl-CoA <=> Acetyl phosphate. Acetyl-CoA + Orthophosphate <=> CoA + Acetyl phosphate (R00230, EC 2.3.1.8). Catalysed by phosphate acetyltransferase: pta (BCAH820_5481).
2. Acetyl phosphate <=> Acetate. ATP + Acetate <=> ADP + Acetyl phosphate (R00315, EC 2.7.2.1). Catalysed by acetate kinase: ackA (BCAH820_4755).

Further reactions:
  Oxaloacetate <=> (S)-Malate. (S)-Malate + NAD+ <=> Oxaloacetate + NADH + H+ (R00342, EC 1.1.1.37). Catalysed by malate dehydrogenase: mdh (BCAH820_4707).
  Phosphoenolpyruvate => Pyruvate. ATP + Pyruvate <=> ADP + Phosphoenolpyruvate (R00200, EC 2.7.1.40). Catalysed by pyruvate kinase: pykA1 (BCAH820_3357), pyk (BCAH820_4713).
  Acetyl-CoA + Formate <=> Pyruvate. Acetyl-CoA + Formate <=> CoA + Pyruvate (R00212, EC 2.3.1.54). Catalysed by formate C-acetyltransferase: pfl (BCAH820_0490).
  Acetate <=> Acetyl adenylate. ATP + Acetate <=> Diphosphate + Acetyl adenylate (R00316, EC 6.2.1.1). Catalysed by acetyl-CoA synthetase: BCAH820_2566, BCAH820_4763, acsA (BCAH820_4780).
  Acetyl adenylate <=> Acetyl-CoA. Acetyl adenylate + CoA <=> AMP + Acetyl-CoA (R00236, EC 6.2.1.1). Catalysed by acetyl-CoA synthetase: BCAH820_2566, BCAH820_4763, acsA.
  Acetyl-CoA => Acetoacetyl-CoA. 2 Acetyl-CoA <=> CoA + Acetoacetyl-CoA (R00238, EC 2.3.1.9). Catalysed by acetyl-CoA C-acetyltransferase: BCAH820_3638, BCAH820_4043, BCAH820_5437.
  Acetyl-CoA => (S)-Malate. (S)-Malate + CoA <=> Acetyl-CoA + H2O + Glyoxylate (R00472, EC 2.3.3.9). Catalysed by malate synthase: aceB (BCAH820_1209).
  (S)-Malate <=> Pyruvate. (S)-Malate + NAD+ <=> Pyruvate + CO2 + NADH + H+ (R00214, EC 1.1.1.38). Catalysed by malate dehydrogenase (oxaloacetate-decarboxylating): BCAH820_0635, malS (BCAH820_1848), BCAH820_4718.
  Pyruvate => Oxaloacetate. ATP + Pyruvate + HCO3- <=> ADP + Orthophosphate + Oxaloacetate (R00344, EC 6.4.1.1). Catalysed by pyruvate carboxylase: pyc (BCAH820_3962).
  Acetate <=> Acetyl-CoA. Succinyl-CoA + Acetate <=> Acetyl-CoA + Succinate (R10343, EC 2.8.3.18). Catalysed by succinyl-CoA:acetate CoA-transferase: BCAH820_1900.
  Acetyl-CoA => Malonyl-CoA. ATP + Acetyl-CoA + HCO3- <=> ADP + Orthophosphate + Malonyl-CoA (R00742, EC 6.4.1.2). Catalysed by acetyl-CoA carboxylase, biotin carboxylase subunit: BCAH820_2561, accC (BCAH820_4204); acetyl-CoA carboxylase carboxyl transferase subunit alpha: accA (BCAH820_4715); acetyl-CoA carboxylase carboxyl transferase subunit beta: accD (BCAH820_4716); acetyl-CoA carboxylase biotin carboxyl carrier protein: BCAH820_2562, accB (BCAH820_4205).
  Acetyl-CoA => alpha-Isopropylmalate. alpha-Isopropylmalate + CoA <=> Acetyl-CoA + 3-Methyl-2-oxobutanoic acid + H2O (R01213, EC 2.3.3.13). Catalysed by 2-isopropylmalate synthase: leuA (BCAH820_1491).
  (R)-Lactate => Pyruvate. (R)-Lactate + 2 Ferricytochrome c <=> Pyruvate + 2 Ferrocytochrome c + 2 H+ (R00197, EC 1.1.2.4). Catalysed by D-lactate dehydrogenase (cytochrome): BCAH820_3530.
  Oxaloacetate <=> Phosphoenolpyruvate. ATP + Oxaloacetate <=> ADP + Phosphoenolpyruvate + CO2 (R00341, EC 4.1.1.49). Catalysed by phosphoenolpyruvate carboxykinase (ATP): pckA (BCAH820_4887).
  Phosphoenolpyruvate => Pyruvate. Nucleoside triphosphate + Pyruvate <=> NDP + Phosphoenolpyruvate (R02320, EC 2.7.1.40). Catalysed by pyruvate kinase: pykA1, pyk.
  (S)-Malate <=> Fumarate. (S)-Malate <=> Fumarate + H2O (R01082, EC 4.2.1.2). Catalysed by fumarate hydratase, class I: fumA (BCAH820_0469); fumarate hydratase, class II: fumC (BCAH820_1819).
  (S)-Malate <=> Oxaloacetate. (S)-Malate + FAD <=> Oxaloacetate + FADH2 (R01257, EC 1.1.5.4). Catalysed by malate dehydrogenase (quinone): mqo (BCAH820_2970).
  (S)-Lactate <=> Pyruvate. (S)-Lactate + NAD+ <=> Pyruvate + NADH + H+ (R00703, EC 1.1.1.27). Catalysed by L-lactate dehydrogenase: ldh1 (BCAH820_1959), ldh2 (BCAH820_4981), ldh3 (BCAH820_5106).
  Acetaldehyde <=> Acetyl-CoA. Acetaldehyde + CoA + NAD+ <=> Acetyl-CoA + NADH + H+ (R00228, EC 1.2.1.10). Catalysed by acetaldehyde dehydrogenase / alcohol dehydrogenase: BCAH820_4451.
  Acetaldehyde <=> Acetate. Acetaldehyde + NAD+ + H2O <=> Acetate + NADH + H+ (R00710, EC 1.2.1.3). Catalysed by aldehyde dehydrogenase (NAD+): BCAH820_1374, BCAH820_2837, dhaS (BCAH820_3562).
  Ethanol <=> Acetaldehyde. Ethanol + NAD+ <=> Acetaldehyde + NADH + H+ (R00754, EC 1.1.1.1). Catalysed by S-(hydroxymethyl)glutathione dehydrogenase / alcohol dehydrogenase: BCAH820_3133, BCAH820_B0169; acetaldehyde dehydrogenase / alcohol dehydrogenase: BCAH820_4451; alcohol dehydrogenase, propanol-preferring: BCAH820_2293.
  (R)-S-Lactoylglutathione => (R)-Lactate. (R)-S-Lactoylglutathione + H2O <=> Glutathione + (R)-Lactate (R01736, EC 3.1.2.6). Catalysed by hydroxyacylglutathione hydrolase: BCAH820_4281.
  Methylglyoxal <=> (S)-Lactaldehyde. (S)-Lactaldehyde + NADP+ <=> Methylglyoxal + NADPH + H+ (R02260, EC 1.1.1.283). Catalysed by methylglyoxal/glyoxal reductase: BCAH820_0216, BCAH820_4121, BCAH820_5174.
  (R)-S-Lactoylglutathione <=> Methylglyoxal. (R)-S-Lactoylglutathione <=> Glutathione + Methylglyoxal (R02530, EC 4.4.1.5). Catalysed by lactoylglutathione lyase: BCAH820_2145, BCAH820_3217, BCAH820_3374, BCAH820_5308.

Other genes on the map:
  BCAH820_5014: D-isomer specific 2-hydroxyacid dehydrogenase family protein [K00090; EC 1.1.1.79, 1.1.1.81, 1.1.1.215]
  BCAH820_1229: fumarylacetoacetate hydrolase family protein [K29029; EC 5.3.2.2]

Compounds on the reference map, across all species:
Pyruvate; Acetyl-CoA; Acetate; Oxaloacetate; Succinate; Formate; Thiamin diphosphate; Phosphoenolpyruvate; Malonyl-CoA; Acetaldehyde; Fumarate; (S)-Malate; (S)-Lactate; Acetyl phosphate; (R)-Lactate; Acetoacetyl-CoA; (S)-Lactaldehyde; Ethanol; Methylglyoxal; (R)-Lactaldehyde; (R)-2-Hydroxybutane-1,2,4-tricarboxylate; (R)-2-Ethylmalate; alpha-Isopropylmalate; Acetylenedicarboxylate; (R)-S-Lactoylglutathione; 2-Hydroxyethylenedicarboxylate; 2-(alpha-Hydroxyethyl)thiamine diphosphate; Acetyl adenylate; 2-Propylmalate; Enzyme N6-(lipoyl)lysine; Enzyme N6-(dihydrolipoyl)lysine; [Dihydrolipoyllysine-residue acetyltransferase] S-acetyldihydrolipoyllysine

Modules complete in this genome:
  Phosphate acetyltransferase-acetate kinase pathway, acetyl-CoA => acetate (M00579)
  Pyruvate oxidation, pyruvate => acetyl-CoA (M00307)

Related pathways:
  Glycolysis / Gluconeogenesis; Citrate cycle (TCA cycle); Fatty acid biosynthesis; Alanine, aspartate and glutamate metabolism; Glycine, serine and threonine metabolism; Valine, leucine and isoleucine biosynthesis; Lysine biosynthesis; Glyoxylate and dicarboxylate metabolism; Propanoate metabolism; Butanoate metabolism; Nicotinate and nicotinamide metabolism
